BiGGr 1045010_15: Alternate Carbon Metabolism
Organism: Escherichia coli O157 (genome 1045010.15)
208 reactions and 178 genes.
The model file names no subsystems; reactions are grouped by the subsystem or pathway that their identifiers have in BiGG, VMH, KEGG or MetaCyc, so a group may be only a fragment of its pathway.

1. phosphopentomutase, EC 5.4.2, 5.4.2.2, 5.4.2.7
   alpha-D-ribose 1-phosphate(2-) <=> D-ribofuranose 5-phosphate(2-)  (cytosol)
   Genes: PEGABIJF_04746

2. ribose 5-phosphate phosphatase
   H2O + D-ribofuranose 5-phosphate(2-) => phosphate + D-ribofuranose  (cytosol)
   Genes: PEGABIJF_03892 or PEGABIJF_01194 or PEGABIJF_04098 or PEGABIJF_01650 or PEGABIJF_00048

3. ribokinase, EC 2.7.1.15
   ATP(4-) + D-ribofuranose => ADP(3-) + hydron + D-ribofuranose 5-phosphate(2-)  (cytosol)
   Genes: PEGABIJF_05403

4. Propionate kinase, EC 2.7.2.15
   ADP(3-) + propanoyl phosphate(2-) <=> ATP(4-) + propionate  (cytosol)
   Genes: PEGABIJF_00750

5. xylulokinase, EC 2.7.1.17
   ATP(4-) + D-xylulose => ADP(3-) + hydron + D-xylulose 5-phosphate(2-)  (cytosol)
   Genes: PEGABIJF_04663 or PEGABIJF_00273

6. galactokinase, EC 2.7.1.6
   ATP(4-) + alpha-D-galactose <=> ADP(3-) + alpha-D-galactose 1-phosphate(2-) + hydron  (cytosol)
   Genes: PEGABIJF_04012

7. UDPglucose--hexose-1-phosphate uridylyltransferase, EC 2.7.7.12
   alpha-D-galactose 1-phosphate(2-) + UDP-alpha-D-glucose(2-) <=> D-glucopyranose 1-phosphate(2-) + UDP-alpha-D-galactose(2-)  (cytosol)
   Genes: PEGABIJF_04011

8. phosphoglucomutase, EC 5.4.2.2, 5.4.2.5, 5.4.2.8
   D-glucopyranose 1-phosphate(2-) <=> D-glucopyranose 6-phosphate(2-)  (cytosol)
   Genes: PEGABIJF_01194 or PEGABIJF_04084 or PEGABIJF_02987

9. alpha,alpha-trehalose-phosphate synthase (UDP-forming), EC 2.4.1.15
   D-glucopyranose 6-phosphate(2-) + UDP-alpha-D-glucose(2-) => hydron + alpha,alpha-trehalose 6-phosphate(2-) + UDP(3-)  (cytosol)
   Genes: PEGABIJF_02338

10. Cinnamate dioxygenase, EC 1.14.12.19
   trans-cinnamate + hydron + NADH(2-) + dioxygen => (E)-3-[(5S,6R)-5,6-dihydroxycyclohexa-1,3-dienyl]acrylate + NAD(1-)  (cytosol)
   Genes: PEGABIJF_01340 and PEGABIJF_01344 and PEGABIJF_01342 and PEGABIJF_01343

11. 2,3-dihydroxycinnamate dehydrogenase, EC 1.3.1.87
   (E)-3-[(5S,6R)-5,6-dihydroxycyclohexa-1,3-dienyl]acrylate + NAD(1-) => trans-caffeate + hydron + NADH(2-)  (cytosol)
   Genes: PEGABIJF_01341

12. 2,3-dihydroxycinnamate 1,2-dioxygenase, EC 1.13.11.16
   trans-caffeate + dioxygen => hydron + 2-hydroxy-6-oxonona-2,4,7-trienedioate  (cytosol)
   Genes: PEGABIJF_04408

13. lacaldehyde reductase (S-propane-1,2-diol forming), EC 1.1.1.77
   hydron + (S)-lactaldehyde + NADH(2-) <=> (S)-propane-1,2-diol + NAD(1-)  (cytosol)
   Genes: PEGABIJF_01079

14. aldehyde dehydrogenase (butanal, NAD)
   butanal + H2O + NAD(1-) => butyrate + 2 hydron + NADH(2-)  (cytosol)

15. Acetyl-CoA:butyrate-CoA transferase, EC 2.8.3.8
   acetyl-CoA(4-) + butyrate => acetate + butyryl-CoA(4-)  (cytosol)
   Genes: GAP

16. alcohol dehydrogenase (glycerol), EC 1.1.1.21, 1.1.1.72
   D-glyceraldehyde + hydron + NADH(2-) <=> glycerol + NAD(1-)  (cytosol)
   Genes: PEGABIJF_02865 or PEGABIJF_03132

17. glycerol kinase, EC 2.7.1.30
   ATP(4-) + glycerol => ADP(3-) + sn-glycerol 3-phosphate(2-) + hydron  (cytosol)
   Genes: PEGABIJF_05222

18. glycerol-3-phosphatase, EC 3.1.3.2, 3.1.3.21
   sn-glycerol 3-phosphate(2-) + H2O => glycerol + phosphate  (cytosol)
   Genes: PEGABIJF_03892 or PEGABIJF_04098

19. Glycerol dehydrogenase, EC 1.1.1.6
   glycerol + NAD(1-) => dihydroxyacetone + hydron + NADH(2-)  (cytosol)
   Genes: PEGABIJF_05197

20. Dihydroxyacetone phosphotransferase, EC 2.7.1.121
   dihydroxyacetone + phosphonatoenolpyruvate => glycerone phosphate(2-) + pyruvate  (cytosol)
   Genes: PEGABIJF_03172 and PEGABIJF_03174 and PEGABIJF_01463 and PEGABIJF_01464 and PEGABIJF_03173

21. Rhamnulose-1-phosphate aldolase, EC 4.1.2.19
   L-rhamnulose 1-phosphate(2-) <=> glycerone phosphate(2-) + (S)-lactaldehyde  (cytosol)
   Genes: PEGABIJF_05246

22. Tagatose-bisphosphate aldolase, EC 4.1.2.40
   D-tagatofuranose 1,6-bisphosphate(4-) <=> glycerone phosphate(2-) + glyceraldehyde 3-phosphate(2-)  (cytosol)
   Genes: (PEGABIJF_00735 and PEGABIJF_00728) or (PEGABIJF_01924 and PEGABIJF_01923)

23. glycerol-3-phosphate dehydrogenase (NADP), EC 1.1.1.94
   sn-glycerol 3-phosphate(2-) + NADP(3-) <=> glycerone phosphate(2-) + hydron + NADPH(4-)  (cytosol)
   Genes: PEGABIJF_00232

24. L-fuculose 1-phosphate aldolase, EC 4.1.2.17
   L-fuculose 1-phosphate(2-) <=> glycerone phosphate(2-) + (S)-lactaldehyde  (cytosol)
   Genes: PEGABIJF_01078

25. alkaline phosphatase, EC 3.1.3, 3.1.3.1, 3.1.3.2
   glycerone phosphate(2-) + H2O => dihydroxyacetone + phosphate  (cytosol)
   Genes: PEGABIJF_01194

26. lactaldehyde dehydrogenase, EC 1.2.1.22
   H2O + (S)-lactaldehyde + NAD(1-) => 2 hydron + (S)-lactate + NADH(2-)  (cytosol)
   Genes: PEGABIJF_02931

27. sorbitol-6-phosphate dehydrogenase, EC 1.1.1.140
   NAD(1-) + D-glucitol 6-phosphate(2-) <=> beta-D-fructofuranose 6-phosphate(2-) + hydron + NADH(2-)  (cytosol)
   Genes: PEGABIJF_01178

28. mannose-6-phosphate isomerase, EC 5.3.1.8
   alpha-D-mannose 6-phosphate(2-) <=> beta-D-fructofuranose 6-phosphate(2-)  (cytosol)
   Genes: PEGABIJF_02631

29. mannitol-1-phosphate 5-dehydrogenase, EC 1.1.1.17
   D-mannitol 1-phosphate(2-) + NAD(1-) <=> beta-D-fructofuranose 6-phosphate(2-) + hydron + NADH(2-)  (cytosol)
   Genes: PEGABIJF_00243

30. D-fructose 6-phosphate phosphatase
   beta-D-fructofuranose 6-phosphate(2-) + H2O => beta-D-fructofuranose + phosphate  (cytosol)
   Genes: PEGABIJF_03892 or PEGABIJF_00048 or PEGABIJF_01194 or PEGABIJF_01650 or PEGABIJF_05327

31. xylose isomerase, EC 5.3.1.5
   D-glucopyranose <=> beta-D-fructofuranose  (cytosol)
   Genes: PEGABIJF_00272

32. hexokinase (D-fructose:ATP), EC 2.7.1.1, 2.7.1.4
   ATP(4-) + beta-D-fructofuranose => ADP(3-) + beta-D-fructofuranose 6-phosphate(2-) + hydron  (cytosol)
   Genes: PEGABIJF_04365

33. Allulose 6-phosphate epimerase, EC 5.1.3, 5.1.3.-
   D-psicose 6-phosphate(2-) <=> beta-D-fructofuranose 6-phosphate(2-)  (cytosol)
   Genes: GAP

34. Galactitol-1-phosphate dehydrogenase, EC 1.1.1.251, 1.1.1.
   galactitol 1-phosphate(2-) + NAD(1-) <=> hydron + NADH(2-) + D-tagatopyranose 1-phosphate(2-)  (cytosol)
   Genes: PEGABIJF_01928

35. Mannonate oxidoreductase, EC 1.1.1.57
   D-mannonate + NAD(1-) <=> D-fructofuranuronate + hydron + NADH(2-)  (cytosol)
   Genes: PEGABIJF_02797

36. glucuronate isomerase (D-glucuronate), EC 5.3.1.12
   D-glucopyranuronate <=> D-fructofuranuronate  (cytosol)
   Genes: PEGABIJF_00771

37. tagaturonate reductase, EC 1.1.1.58
   D-altronate + NAD(1-) <=> hydron + NADH(2-) + D-tagaturonate  (cytosol)
   Genes: PEGABIJF_02822

38. 2-dehydro-L-gulonate reductase (NADH)
   2-dehydro-L-idonate + hydron + NADH(2-) => L-idonate + NAD(1-)  (cytosol)
   Genes: PEGABIJF_00284

39. L-idonate 5-dehydrogenase, EC 1.1.1.264, 1.1.1.366
   5-dehydro-D-gluconate + hydron + NADH(2-) <=> L-idonate + NAD(1-)  (cytosol)
   Genes: GAP

40. 2,3-dihydroxyphenylpropionate dehydrogenase, EC 1.3.1.87
   3-(cis-5,6-dihydroxycyclohexa-1,3-dienyl)propanoate + NAD(1-) => 3-(2,3-dihydroxyphenyl)propanoate + hydron + NADH(2-)  (cytosol)
   Genes: PEGABIJF_01341

41. 2,3-dihydroxypheylpropionate 1,2-dioxygenase, EC 1.13.11.16
   3-(2,3-dihydroxyphenyl)propanoate + dioxygen => hydron + 2-hydroxy-6-oxonona-2,4-dienedioate  (cytosol)
   Genes: PEGABIJF_04408

42. 2,5-diketo-D-gluconate reductase (NADPH), EC 1.1.1, 1.1.1.215
   2,5-didehydro-D-gluconate + hydron + NADPH(4-) => 5-dehydro-D-gluconate + NADP(3-)  (cytosol)
   Genes: PEGABIJF_00284

43. 5-keto-D-gluconate 5-reductase
   D-gluconate + NAD(1-) <=> 5-dehydro-D-gluconate + hydron + NADH(2-)  (cytosol)
   Genes: PEGABIJF_01035

44. L-indonate 5-dehydrogenase (NADP), EC 1.1.1.264
   5-dehydro-D-gluconate + hydron + NADPH(4-) => L-idonate + NADP(3-)  (cytosol)
   Genes: GAP

45. aldehyde dehydrogenase (acetaldehyde, NADP), EC 1.2.1.-, 1.2.1.4, 1.2.1.5
   acetaldehyde + H2O + NADP(3-) => acetate + 2 hydron + NADPH(4-)  (cytosol)
   Genes: PEGABIJF_00254 or PEGABIJF_00849 or PEGABIJF_00855 or PEGABIJF_04255 or PEGABIJF_04850

46. 2-dehydro-L-gulonate reductase (NADPH)
   2-dehydro-L-idonate + hydron + NADPH(4-) => L-idonate + NADP(3-)  (cytosol)
   Genes: PEGABIJF_00284

47. gamma-glutamyl-gamma aminobutyric acid dehydrogenase, EC 1.2.1.-
   gamma-glutamyl-gamma-aminobutyraldehyde + H2O + NADP(3-) <=> 4-(L-gamma-glutamylamino)butanoate + 2 hydron + NADPH(4-)  (cytosol)
   Genes: PEGABIJF_03006

48. gamma-glutamyl-gamma-aminobutyric acid hydrolase, EC 3.5.1.94
   4-(L-gamma-glutamylamino)butanoate + H2O => gamma-aminobutyric acid + L-glutamate(1-)  (cytosol)
   Genes: PEGABIJF_03008

49. gamma glutamyl putrescine synthase, EC 6.3.1.11
   ATP(4-) + L-glutamate(1-) + 1,4-butanediammonium => ADP(3-) + gamma-L-glutamylputrescinium(1+) + hydron + phosphate  (cytosol)
   Genes: PEGABIJF_03009

50. gamma glutamyl putrescine oxidase
   gamma-L-glutamylputrescinium(1+) + H2O + dioxygen => gamma-glutamyl-gamma-aminobutyraldehyde + hydrogen peroxide + ammonium  (cytosol)
   Genes: PEGABIJF_03005

51. Hydroxypyruvate reductase (NADPH), EC 1.1.1, 1.1.1.79, 1.1.1.81
   hydron + 3-hydroxypyruvate + NADPH(4-) => D-glycerate + NADP(3-)  (cytosol)
   Genes: PEGABIJF_03448 or PEGABIJF_00284

52. aldehyde dehydrogenase (propanal, NADP)
   H2O + NADP(3-) + propanal => 2 hydron + NADPH(4-) + propionate  (cytosol)
   Genes: PEGABIJF_00254 or PEGABIJF_04850 or PEGABIJF_00849

53. 3-keto-L-gulonate 6-phosphate decarboxylase, EC 4.1.1.85
   3-dehydro-L-gulonate 6-phosphate + hydron => CO2 + L-xylulose 5-phosphate(2-)  (cytosol)
   Genes: PEGABIJF_04914

54. L-xylulose 5-phosphate 3-epimerase, EC 5.-.-.-, 5.1.3.22
   L-xylulose 5-phosphate(2-) => L-ribulose 5-phosphate(2-)  (cytosol)
   Genes: PEGABIJF_04913

55. L-ribulose-phosphate 4-epimerase, EC 5.1.3.4
   L-ribulose 5-phosphate(2-) <=> D-xylulose 5-phosphate(2-)  (cytosol)
   Genes: PEGABIJF_04665 or PEGABIJF_04912

56. 2,5-diketo-D-gluconate reductase
   2,5-didehydro-D-gluconate + hydron + NADPH(4-) => 2-dehydro-L-idonate + NADP(3-)  (cytosol)
   Genes: PEGABIJF_00848 or PEGABIJF_04522

57. 2-Dehydro-L-gulonate reductase to gluconate (NADH)
   2-dehydro-L-idonate + hydron + NADH(2-) => D-gluconate + NAD(1-)  (cytosol)
   Genes: PEGABIJF_00284

58. ureidoglycolate dehydrogenase, EC 1.1.1.154, 1.1.1.350
   NAD(1-) + (-)-ureidoglycolate => hydron + NADH(2-) + oxalurate  (cytosol)
   Genes: PEGABIJF_04234

59. 3-(3-hydroxy-phenyl)propionate hydroxylase, EC 1.14.13.127
   3-(3-hydroxyphenyl)propanoate + hydron + NADH(2-) + dioxygen => 3-(2,3-dihydroxyphenyl)propanoate + H2O + NAD(1-)  (cytosol)
   Genes: PEGABIJF_04409

60. malate decarboxylating oxidoreductase (decarboxylating), EC 1.1.1.83
   (R)-malate(2-) + NAD(1-) => CO2 + NADH(2-) + pyruvate  (cytosol)
   Genes: PEGABIJF_02435

61. Hydroxypyruvate reductase (NADH), EC 1.1.1.26, 1.1.1.29, 1.1.1.81
   hydron + 3-hydroxypyruvate + NADH(2-) => D-glycerate + NAD(1-)  (cytosol)
   Genes: PEGABIJF_03448 or PEGABIJF_00284

62. L-galactonate oxidoreductase, EC 1.1.1.
   L-galactonate + NAD(1-) => hydron + NADH(2-) + D-tagaturonate  (cytosol)
   Genes: PEGABIJF_04772

63. Phenylpropanoate Dioxygenase, EC 1.14.12.19
   hydron + NADH(2-) + dioxygen + 3-phenylpropionate => 3-(cis-5,6-dihydroxycyclohexa-1,3-dienyl)propanoate + NAD(1-)  (cytosol)
   Genes: PEGABIJF_01340 and PEGABIJF_01344 and PEGABIJF_01342 and PEGABIJF_01343

64. 7-?-hydroxysteroid dehydrogenase
   Cholate c + NAD(1-) => 3alpha,12alpha-dihydroxy-7-oxo-5beta-cholanate + hydron + NADH(2-)  (cytosol)
   Genes: PEGABIJF_02623

65. 3-hydroxycinnamate hydroxylase, EC 1.14.13.127
   trans-3-coumarate + hydron + NADH(2-) + dioxygen => trans-caffeate + H2O + NAD(1-)  (cytosol)
   Genes: PEGABIJF_04409

66. 3-Hydroxypropanal Dehydrogenase
   3-hydroxypropanal + H2O + NAD(1-) => 3-hydroxypropionate + 2 hydron + NADH(2-)  (cytosol)
   Genes: PEGABIJF_03006

67. Propane-1,2-diol:NADP+ 1-oxidoreductase, EC 1.1.1
   hydron + (R)-lactaldehyde + NADPH(4-) => (R)-propane-1,2-diol + NADP(3-)  (cytosol)
   Genes: PEGABIJF_04432

68. 1,3-propanediol dehydrogenase
   3-hydroxypropanal + hydron + NADPH(4-) <=> propane-1,3-diol + NADP(3-)  (cytosol)
   Genes: PEGABIJF_00849

69. acrylyl-CoA reductase, EC 1.3.1.-, 1.3.1.84
   NADP(3-) + propionyl-CoA(4-) <=> hydron + NADPH(4-) + acryloyl-CoA(4-)  (cytosol)
   Genes: PEGABIJF_00616

70. Methylmalonyl-CoA decarboxylase, EC 4.1.1.41, 4.1.1.9
   hydron + (S)-methylmalonyl-CoA(5-) => CO2 + propionyl-CoA(4-)  (cytosol)
   Genes: PEGABIJF_00940

71. Propanoyl-CoA: succinate CoA-transferase, EC 2.8.3.1
   propionyl-CoA(4-) + succinate(2-) => propionate + succinyl-CoA(5-)  (cytosol)
   Genes: PEGABIJF_00939

72. acetate-CoA ligase (ADP-forming), EC 6.2.1.13
   ATP(4-) + coenzyme A(4-) + propionate => ADP(3-) + phosphate + propionyl-CoA(4-)  (cytosol)
   Genes: PEGABIJF_05045 or PEGABIJF_04423

73. Phosphate acetyltransferase, EC 2.3.1.222, 2.3.1.8
   phosphate + propionyl-CoA(4-) => coenzyme A(4-) + propanoyl phosphate(2-)  (cytosol)
   Genes: PEGABIJF_01646

74. maltose O-acetyltransferase, EC 2.3.1.79
   acetyl-CoA(4-) + maltose <=> 1-O-acetylmaltose + coenzyme A(4-)  (cytosol)
   Genes: PEGABIJF_04298

75. D-glucose O-acetyltransferase, EC 2.3.1.79
   acetyl-CoA(4-) + D-glucopyranose <=> 6-O-acetyl-beta-D-glucose + coenzyme A(4-)  (cytosol)
   Genes: PEGABIJF_04298

76. 2-Oxobutanoate formate lyase, EC 2.3.1, 2.3.1.54
   2-oxobutanoate + coenzyme A(4-) => formate + propionyl-CoA(4-)  (cytosol)
   Genes: (PEGABIJF_03766 and PEGABIJF_03765 and PEGABIJF_01302) or (PEGABIJF_03766 and PEGABIJF_03765) or (PEGABIJF_03766 and PEGABIJF_00751)

77. Formyl-CoA Transferase, EC 2.8.3.16
   formyl-CoA(4-) + oxalate(2-) <=> formate + oxalyl-CoA(5-)  (cytosol)
   Genes: PEGABIJF_01503

78. Oxalyl-CoA decarboxylase, EC 4.1.1.8
   hydron + oxalyl-CoA(5-) => CO2 + formyl-CoA(4-)  (cytosol)
   Genes: PEGABIJF_01504

79. 2-methylcitrate synthase, EC 2.3.3.5
   H2O + oxaloacetate(2-) + propionyl-CoA(4-) => 2-methylcitrate(3-) + coenzyme A(4-) + hydron  (cytosol)
   Genes: PEGABIJF_04425

80. 2-methylcitrate dehydratase, EC 4.2.1.79
   2-methylcitrate(3-) => (Z)-but-2-ene-1,2,3-tricarboxylate + H2O  (cytosol)
   Genes: PEGABIJF_04424

81. 2-methylisocitrate dehydratase, EC 4.2.1.99
   (Z)-but-2-ene-1,2,3-tricarboxylate + H2O <=> (2S,3R)-3-hydroxybutane-1,2,3-tricarboxylate  (cytosol)
   Genes: PEGABIJF_04611

82. methylisocitrate lyase, EC 4.1.3.30
   (2S,3R)-3-hydroxybutane-1,2,3-tricarboxylate <=> pyruvate + succinate(2-)  (cytosol)
   Genes: PEGABIJF_04426

83. 2-keto-3-deoxy-L-rhamnonate aldolase
   2-dehydro-3-deoxy-L-rhamnonate <=> (S)-lactaldehyde + pyruvate  (cytosol)
   Genes: PEGABIJF_01696

84. lacaldehyde reductase (S-propane-1,2-diol forming)
   hydron + (S)-lactaldehyde + NADPH(4-) => (S)-propane-1,2-diol + NADP(3-)  (cytosol)
   Genes: PEGABIJF_04432

85. oxepin-CoA hydrolase/ 3-oxo-5,6-dehydrosuberyl-CoA semialdehyde dehydrogenase (NADP+)
   2-oxepin-2(3H)-ylideneacetyl-CoA(4-) + 2 H2O + NADP(3-) => 3-oxo-5,6-dehydrosuberyl-CoA(5-) + 2 hydron + NADPH(4-)  (cytosol)
   Genes: GAP

86. 3-oxo-5,6-dehydrosuberyl-CoA thiolase, EC 2.3.1.223
   3-oxo-5,6-dehydrosuberyl-CoA(5-) + coenzyme A(4-) => 2,3-didehydroadipoyl-CoA(5-) + acetyl-CoA(4-)  (cytosol)
   Genes: GAP

87. 2,3-dehydroadipyl-CoA hydratase, EC 4.2.1.17
   2,3-didehydroadipoyl-CoA(5-) + H2O <=> (3S)-hydroxyadipyl-CoA(5-)  (cytosol)
   Genes: GAP

88. 3-hydroxyadipyl-CoA dehydrogenase (NAD+), EC 1.1.1.157, 1.1.1.35
   (3S)-hydroxyadipyl-CoA(5-) + NAD(1-) <=> hydron + NADH(2-) + 3-oxoadipyl-CoA(5-)  (cytosol)
   Genes: GAP

89. 2,5-diketo-D-gluconate reductase (NADH)
   2,5-didehydro-D-gluconate + hydron + NADH(2-) => 5-dehydro-D-gluconate + NAD(1-)  (cytosol)
   Genes: PEGABIJF_00284

90. 5-dehydro-D-gluconate reductase, EC 1.1.1, 1.1.1.69
   5-dehydro-D-gluconate + hydron + NADPH(4-) => D-gluconate + NADP(3-)  (cytosol)
   Genes: GAP

91. aldehyde dehydrogenase (phenylacetaldehyde, NAD), EC 1.2.1.39, 1.2.1.5
   H2O + NAD(1-) + phenylacetaldehyde <=> 2 hydron + NADH(2-) + phenylacetate  (cytosol)
   Genes: GAP

92. 2-Dehydro-L-gulonate reductase to gluconate (NADPH)
   2-dehydro-L-idonate + hydron + NADPH(4-) => D-gluconate + NADP(3-)  (cytosol)
   Genes: PEGABIJF_00284

93. NADPH-dependent curcumin reductase
   curcumin + hydron + NADPH(4-) => dihydrocurcumin + NADP(3-)  (cytosol)
   Genes: PEGABIJF_02900

94. NADPH-dependent dihydrocurcumin reductase
   dihydrocurcumin + hydron + NADPH(4-) => NADP(3-) + tetrahydrocurcumin  (cytosol)
   Genes: PEGABIJF_02900

95. 3-sulfolactaldehyde reductase
   hydron + NADH(2-) + 3-sulfolactaldehyde(1-) => 3-sulfopropanediol(1-) + NAD(1-)  (cytosol)
   Genes: PEGABIJF_05271

96. myo-Inositol:oxygen oxidoreductase, EC 1.13.99.1
   myo-inositol + dioxygen <=> D-glucopyranuronate + H2O + hydron  (cytosol)
   Genes: PEGABIJF_00371

97. 2,3 dioxo-L-gulonate reductase, EC 1.1.1.130
   2,3-diketogulonate + hydron + NADH(2-) => 3-dehydro-L-gulonate + NAD(1-)  (cytosol)
   Genes: GAP

98. 3-keto-L-gulonate kinase, EC 2.7.1.53
   3-dehydro-L-gulonate + ATP(4-) => 3-dehydro-L-gulonate 6-phosphate + ADP(3-) + hydron  (cytosol)
   Genes: GAP

99. ring 1,2-phenylacetyl-CoA epoxidase (NADPH)
   hydron + NADPH(4-) + dioxygen + phenylacetyl-CoA(4-) => H2O + NADP(3-) + 2-(1,2-epoxy-1,2-dihydrophenyl)acetyl-CoA(4-)  (cytosol)
   Genes: GAP

100. ring 1,2-epoxyphenylacetyl-CoA isomerase (oxepin-CoA forming)
   2-(1,2-epoxy-1,2-dihydrophenyl)acetyl-CoA(4-) <=> 2-oxepin-2(3H)-ylideneacetyl-CoA(4-)  (cytosol)
   Genes: GAP

101. phenylacetate-CoA ligase, EC 6.2.1.30
   ATP(4-) + coenzyme A(4-) + phenylacetate => adenosine 5'-monophosphate(2-) + phenylacetyl-CoA(4-) + diphosphate(3-)  (cytosol)
   Genes: GAP

102. phenylacetyl-CoA thioesterase
   H2O + phenylacetyl-CoA(4-) => coenzyme A(4-) + hydron + phenylacetate  (cytosol)
   Genes: GAP

103. acetyl-CoA:acetoacetyl-CoA transferase, EC 2.8.3.8, 2.8.3.9
   acetoacetate + acetyl-CoA(4-) => acetoacetyl-CoA(4-) + acetate  (cytosol)
   Genes: PEGABIJF_02545

104. Acetyl-CoA:hexanoate-CoA transferase, EC 2.8.3.8
   acetyl-CoA(4-) + hexanoate => acetate + hexanoyl-CoA(4-)  (cytosol)
   Genes: GAP

105. 2-dehydro-3-deoxy-6-phosphogalactonate aldolase, EC 4.1.2.21, 4.1.2.55
   6-phosphonato-2-dehydro-3-deoxy-D-galactate(3-) <=> glyceraldehyde 3-phosphate(2-) + pyruvate  (cytosol)
   Genes: GAP

106. Glyceraldehyde-3-phosphate phosphatase
   glyceraldehyde 3-phosphate(2-) + H2O => D-glyceraldehyde + phosphate  (cytosol)
   Genes: PEGABIJF_02511

107. 2-dehydro-3-deoxy-D-arabinonate Aldolase
   2-dehydro-3-deoxy-D-arabinonate <=> (Z)-1,2-ethenediol + pyruvate  (cytosol)
   Genes: GAP

108. Methylmalonyl-CoA mutase
   succinyl-CoA(5-) => (S)-methylmalonyl-CoA(5-)  (cytosol)
   Genes: PEGABIJF_00942

109. glucuronate isomerase (D-galacturonate), EC 5.3.1.12
   aldehydo-D-galacturonate <=> D-tagaturonate  (cytosol)
   Genes: PEGABIJF_00771

110. 2-hydroxy-6-ketonona-2,4-dienedioic acid hydrolase, EC 3.7.1.14
   H2O + 2-hydroxy-6-oxonona-2,4-dienedioate => hydron + 2-oxopent-4-enoate + succinate(2-)  (cytosol)
   Genes: PEGABIJF_04407

111. 2-oxopent-4-enoate hydratase, EC 4.2.1.80
   H2O + 2-oxopent-4-enoate => (S)-4-hydroxy-2-oxopentanoate  (cytosol)
   Genes: PEGABIJF_04406

112. 4-hydroxy-2-oxopentanoate aldolase, EC 4.1.2, 4.1.2.n4, 4.1.3.39
   (S)-4-hydroxy-2-oxopentanoate => acetaldehyde + pyruvate  (cytosol)
   Genes: PEGABIJF_04404

113. 2-hydroxy-6-ketononotrienedioate hydrolase, EC 3.7.1.14
   H2O + 2-hydroxy-6-oxonona-2,4,7-trienedioate => fumarate(2-) + hydron + 2-oxopent-4-enoate  (cytosol)
   Genes: PEGABIJF_04407

114. trehalose-6-phosphate hydrolase, EC 3.2.1.122, 3.2.1.93
   H2O + alpha,alpha-trehalose 6-phosphate(2-) => D-glucopyranose 6-phosphate(2-) + D-glucopyranose  (cytosol)
   Genes: PEGABIJF_04872

115. Fructoselysine phosphate deglycase
   fructoselysine 6-phosphate(1-) + H2O <=> D-glucopyranose 6-phosphate(2-) + L-lysinium(1+)  (cytosol)
   Genes: PEGABIJF_00510

116. trehalose-phosphatase, EC 3.1.3.12
   H2O + alpha,alpha-trehalose 6-phosphate(2-) => phosphate + alpha,alpha-trehalose  (cytosol)
   Genes: PEGABIJF_02337

117. alpha,alpha-trehalase, EC 3.2.1.28
   H2O + alpha,alpha-trehalose => 2 D-glucopyranose  (cytosol)
   Genes: PEGABIJF_00328

118. UDPglucose 4-epimerase, EC 5.1.3.2
   UDP-alpha-D-glucose(2-) <=> UDP-alpha-D-galactose(2-)  (cytosol)
   Genes: PEGABIJF_04010

119. hexokinase (D-mannose:ATP), EC 2.7.1.1, 2.7.1.7
   ATP(4-) + D-mannopyranose => ADP(3-) + hydron + alpha-D-mannose 6-phosphate(2-)  (cytosol)

120. phosphomannomutase, EC 5.4.2.8
   alpha-D-mannose 1-phosphate(2-) <=> alpha-D-mannose 6-phosphate(2-)  (cytosol)
   Genes: PEGABIJF_02028

121. mannose 6-phosphate phosphatase
   H2O + alpha-D-mannose 6-phosphate(2-) => D-mannopyranose + phosphate  (cytosol)
   Genes: PEGABIJF_03892 or PEGABIJF_02511 or PEGABIJF_00048 or PEGABIJF_05327

122. L-ribulokinase (L-ribulose), EC 2.7.1.16
   ATP(4-) + L-ribulose => ADP(3-) + hydron + L-ribulose 5-phosphate(2-)  (cytosol)
   Genes: PEGABIJF_04663

123. 2-dehydro-3-deoxygluconokinase, EC 2.7.1.178, 2.7.1.45
   2-dehydro-3-deoxy-D-gluconate + ATP(4-) => 2-dehydro-3-deoxy-6-phosphonato-D-gluconate(3-) + ADP(3-) + hydron  (cytosol)
   Genes: PEGABIJF_00320

124. fructose-1-phosphate kinase, EC 2.7.1.56
   ATP(4-) + beta-D-fructofuranose 1-phosphate(2-) => ADP(3-) + beta-D-fructofuranose 1,6-bisphosphate(4-) + hydron  (cytosol)
   Genes: PEGABIJF_01770

125. L-fuculokinase, EC 2.7.1.51
   ATP(4-) + L-fuculose => ADP(3-) + L-fuculose 1-phosphate(2-) + hydron  (cytosol)
   Genes: PEGABIJF_01075

126. N-acetyl-D-mannosamine kinase, EC 2.7.1.60
   N-acetyl-D-mannosamine + ATP(4-) => N-acetyl-D-mannopyranosamine 6-phosphate(2-) + ADP(3-) + hydron  (cytosol)
   Genes: PEGABIJF_00646

127. N-acetylmannosamine 6-phosphate epimerase, EC 5.1.3.9
   N-acetyl-D-mannopyranosamine 6-phosphate(2-) <=> N-acetyl-D-glucosamine 6-phosphate(2-)  (cytosol)
   Genes: PEGABIJF_00645

128. N-acetylglucosamine-6-phosphate deacetylase, EC 3.5.1.25
   N-acetyl-D-glucosamine 6-phosphate(2-) + H2O => acetate + alpha-D-glucosamine 6-phosphate(1-)  (cytosol)
   Genes: PEGABIJF_04096

129. glucosamine-6-phosphate deaminase, EC 3.5.99.6
   alpha-D-glucosamine 6-phosphate(1-) + H2O => beta-D-fructofuranose 6-phosphate(2-) + ammonium  (cytosol)
   Genes: PEGABIJF_04095

130. Fructoselysine Kinase
   ATP(4-) + fructosyllysine(1+) => ADP(3-) + fructoselysine 6-phosphate(1-) + hydron  (cytosol)
   Genes: PEGABIJF_00508

131. ribose 1-phosphokinase
   ATP(4-) + alpha-D-ribose 1-phosphate(2-) => ADP(3-) + hydron + alpha-D-ribose 1,5-bisphosphate(4-)  (cytosol)

132. ribose-1,5-bisphosphokinase, EC 2.7.4.23
   ATP(4-) + alpha-D-ribose 1,5-bisphosphate(4-) => ADP(3-) + 5-O-phosphonato-alpha-D-ribofuranosyl diphosphate(5-)  (cytosol)
   Genes: PEGABIJF_05017

133. rhamnulokinase, EC 2.7.1.5
   ATP(4-) + L-rhamnulose => ADP(3-) + hydron + L-rhamnulose 1-phosphate(2-)  (cytosol)
   Genes: PEGABIJF_05244

134. L-xylulokinase, EC 2.7.1.53
   ATP(4-) + L-xylulose => ADP(3-) + hydron + L-xylulose 5-phosphate(2-)  (cytosol)
   Genes: PEGABIJF_04663

135. 6-deoxy-6-sulfofructose kinase
   ATP(4-) + 6-deoxy-6-sulfo-D-fructofuranose(1-) => ADP(3-) + hydron + 6-deoxy-6-sulfo-D-fructofuranose 1-phosphate(3-)  (cytosol)
   Genes: PEGABIJF_05270

136. 6-deoxy-6-sulfofructose-1-phosphate aldolase
   6-deoxy-6-sulfo-D-fructofuranose 1-phosphate(3-) => glycerone phosphate(2-) + 3-sulfolactaldehyde(1-)  (cytosol)
   Genes: PEGABIJF_05272

137. ?-D-ribose 1-methylphosphonate 5-triphosphate synthase
   ATP(4-) + methylphosphonate(1-) => adenine + alpha-D-ribose 1-methylphosphonate 5-triphosphate(5-)  (cytosol)
   Genes: PEGABIJF_05015 and PEGABIJF_05011 and PEGABIJF_05012 and PEGABIJF_05010

138. RPnTP hydrolase
   H2O + alpha-D-ribose 1-methylphosphonate 5-triphosphate(5-) => hydron + diphosphate(3-) + alpha-D-ribose 1-methylphosphonate 5-phosphate(3-)  (cytosol)
   Genes: PEGABIJF_05016

139. carbon-phosphorous lyase
   alpha-D-ribose 1-methylphosphonate 5-phosphate(3-) => methane + 5-phosphonato-alpha-D-ribose cyclic-1,2-phosphate(3-)  (cytosol)
   Genes: PEGABIJF_05013

140. 5-phospho-?-D-ribosyl 1,2-cyclic phosphate phosphodiesterase
   H2O + 5-phosphonato-alpha-D-ribose cyclic-1,2-phosphate(3-) => hydron + alpha-D-ribose 1,5-bisphosphate(4-)  (cytosol)
   Genes: PEGABIJF_05019

141. 2-dehydro-3-deoxygalactonokinase, EC 2.7.1.178, 2.7.1.58
   2-dehydro-3-deoxy-D-galactonate + ATP(4-) => 6-phosphonato-2-dehydro-3-deoxy-D-galactate(3-) + ADP(3-) + hydron  (cytosol)
   Genes: GAP

142. Allose kinase, EC 2.7.1.55
   aldehydo-D-allose + ATP(4-) => ADP(3-) + D-allose 6-phosphate(2-) + hydron  (cytosol)
   Genes: GAP

143. Allose 6-phosphate isomerase, EC 5.3.1.6
   D-allose 6-phosphate(2-) <=> D-psicose 6-phosphate(2-)  (cytosol)
   Genes: GAP

144. arabinose-5-phosphate isomerase, EC 5.3.1.13
   D-ribulose 5-phosphate(2-) <=> aldehydo-D-arabinose 5-phosphate(2-)  (cytosol)
   Genes: PEGABIJF_00666 or PEGABIJF_01175

145. L-rhamnose isomerase, EC 5.3.1.14
   L-rhamnopyranose <=> L-rhamnulose  (cytosol)
   Genes: PEGABIJF_05245

146. L(+)-tartrate dehydratase, EC 4.2.1.32
   L-tartrate(2-) => H2O + oxaloacetate(2-)  (cytosol)
   Genes: PEGABIJF_00801 and PEGABIJF_00802

147. D-mannonate hydrolyase, EC 4.2.1.8
   D-mannonate => 2-dehydro-3-deoxy-D-gluconate + H2O  (cytosol)
   Genes: PEGABIJF_04812

148. altronate hydrolase, EC 4.2.1.7
   D-altronate => 2-dehydro-3-deoxy-D-gluconate + H2O  (cytosol)
   Genes: PEGABIJF_00772

149. b-galactosidase, EC 3.2.1.108, 3.2.1.23
   H2O + lactose => alpha-D-galactose + D-glucopyranose  (cytosol)
   Genes: PEGABIJF_04414

150. xylose isomerase, EC 5.3.1.5
   D-xylopyranose <=> D-xylulose  (cytosol)
   Genes: PEGABIJF_00272

151. Phosphoglycolate phosphatase, EC 3.1.3.18
   2-phosphonatoglycolate(3-) + H2O => glycolate + phosphate  (cytosol)
   Genes: PEGABIJF_00504

152. Glycolate oxidase
   glycolate + ubiquinone-8 => glyoxylate + ubiquinol-8  (cytosol)
   Genes: GAP

153. Glycolate oxidase
   glycolate + menaquinone-8 => glyoxylate + menaquinol-8  (cytosol)
   Genes: GAP

154. Glycolate oxidase
   2-demethylmenaquinone-8 + glycolate => 2-demethylmenaquinol-8 + glyoxylate  (cytosol)
   Genes: GAP

155. adenosine hydrolase, EC 3.2.2.1, 3.2.2.7, 3.2.2.8
   adenosine + H2O => adenine + D-ribofuranose  (cytosol)
   Genes: PEGABIJF_04698

156. L-arabinose isomerase, EC 5.3.1.4, 5.3.1.5
   aldehydo-L-arabinose <=> L-ribulose  (cytosol)
   Genes: PEGABIJF_04664

157. L-fucose isomerase, EC 5.3.1.3
   alpha-L-fucose <=> L-fuculose  (cytosol)
   Genes: PEGABIJF_01076

158. N-acetylmuramate 6-phosphate hydrolase, EC 4.2.1.126
   N-acetyl-beta-muramate 6-phosphate + H2O => N-acetyl-D-glucosamine 6-phosphate(2-) + (R)-lactate  (cytosol)
   Genes: PEGABIJF_01452

159. Cytidine hydrolase, EC 3.2.2.3, 3.2.2.8
   cytidine + H2O => cytosine + D-ribofuranose  (cytosol)
   Genes: PEGABIJF_01776 or PEGABIJF_04117 or PEGABIJF_04698

160. Taurine dioxygenase, EC 1.14.11.17
   2-oxoglutarate(2-) + dioxygen + taurine => ammonioacetaldehyde + CO2 + hydron + sulfite + succinate(2-)  (cytosol)
   Genes: PEGABIJF_04389

161. phosphopentomutase 2 (deoxyribose), EC 5.4.2.7
   2-deoxy-alpha-D-ribose 1-phosphate(2-) <=> 2-deoxy-D-ribofuranose 5-phosphate(2-)  (cytosol)
   Genes: PEGABIJF_04746

162. deoxyribose-phosphate aldolase, EC 4.1.2.4
   2-deoxy-D-ribofuranose 5-phosphate(2-) => acetaldehyde + glyceraldehyde 3-phosphate(2-)  (cytosol)
   Genes: PEGABIJF_04748

163. N-Acetylneuraminate lyase, EC 4.1.3.3
   N-acetyl-beta-neuraminate => N-acetyl-D-mannosamine + pyruvate  (cytosol)
   Genes: PEGABIJF_00643

164. glucarate dehydratase, EC 4.2.1.40
   D-glucarate(2-) => 5-dehydro-4-deoxy-D-glucarate(2-) + H2O  (cytosol)
   Genes: PEGABIJF_01091 or PEGABIJF_01092

165. 5-dehydro-4-deoxyglucarate aldolase, EC 4.1.2.20
   5-dehydro-4-deoxy-D-glucarate(2-) => 2-hydroxy-3-oxopropanoate + pyruvate  (cytosol)
   Genes: PEGABIJF_00741

166. hydroxypyruvate isomerase, EC 5.3.1.22
   3-hydroxypyruvate <=> 2-hydroxy-3-oxopropanoate  (cytosol)
   Genes: PEGABIJF_04243

167. Arbutin 6-phosphate glucohydrolase, EC 3.2.1.86
   arbutin 6-phosphate(2-) + H2O => D-glucopyranose 6-phosphate(2-) + hydroquinone  (cytosol)
   Genes: PEGABIJF_00955 or PEGABIJF_01167

168. Phytase (periplasm)
   6 H2O + myo-inositol hexakisphosphate(12-) => myo-inositol + 6 phosphate  (periplasm)
   Genes: PEGABIJF_03621

169. alpha,alpha-trehalase (periplasm), EC 3.2.1.28
   H2O + alpha,alpha-trehalose => 2 D-glucopyranose  (periplasm)
   Genes: PEGABIJF_03175

170. Lyxose isomerase, EC 5.3.1.-
   L-lyxopyranose => L-xylulose  (cytosol)
   Genes: PEGABIJF_05245

171. aldose-1-epimerase, EC 5.1.3.3
   beta-D-galactose => alpha-D-galactose  (periplasm)
   Genes: PEGABIJF_04013

172. UDPgalactose pyrophosphohydrolase, EC 3.6.1.45
   H2O + UDP-alpha-D-galactose(2-) => alpha-D-galactose 1-phosphate(2-) + 2 hydron + uridine 5'-monophosphate(2-)  (periplasm)
   Genes: PEGABIJF_04277

173. D-galactose 1-phosphatase, EC 3.1.3.94
   alpha-D-galactose 1-phosphate(2-) + H2O => alpha-D-galactose + phosphate  (periplasm)
   Genes: PEGABIJF_03601

174. UDP-N-acetyl-D-glucosamine pyrophosphohydrolase (periplasm), EC 3.6.1.45
   H2O + UDP-N-acetyl-alpha-D-glucosamine(2-) => N-acetyl-alpha-D-glucosamine 1-phosphate(2-) + 2 hydron + uridine 5'-monophosphate(2-)  (periplasm)
   Genes: PEGABIJF_04277

175. N-acetyl-D-glucosamine 1-phosphatase (periplasm), EC 3.1.3.10
   N-acetyl-alpha-D-glucosamine 1-phosphate(2-) + H2O => N-acetyl-D-glucosamine + phosphate  (periplasm)

176. UDP-N-acetyl-D-galactosamine pyrophosphohydrolase (periplasm), EC 3.6.1.45
   H2O + UDP-N-acetyl-alpha-D-galactosamine(2-) => N-acetyl-alpha-D-galactosamine 1-phosphate(2-) + 2 hydron + uridine 5'-monophosphate(2-)  (periplasm)
   Genes: PEGABIJF_04277

177. N-acetyl-D-galactosamine 1-phosphatase (periplasm), EC 3.1.3.10
   N-acetyl-alpha-D-galactosamine 1-phosphate(2-) + H2O => N-acetyl-alpha-D-galactosamine + phosphate  (periplasm)

178. UDP-D-glucuronate pyrophosphohydrolase (periplasm)
   H2O + UDP-alpha-D-glucuronate(3-) => 1-phosphonato-alpha-D-glucuronate(3-) + 2 hydron + uridine 5'-monophosphate(2-)  (periplasm)
   Genes: PEGABIJF_04277

179. Glucuronate 1-phosphate phosphatase (periplasm)
   1-phosphonato-alpha-D-glucuronate(3-) + H2O => D-glucopyranuronate + phosphate  (periplasm)

180. b-galactosidase, EC 3.2.1.108, 3.2.1.23
   H2O + lactose => alpha-D-galactose + D-glucopyranose  (periplasm)
   Genes: PEGABIJF_01811

181. L-fucose isomerase, EC 5.3.1.3
   D-arabinopyranose <=> D-ribulose  (cytosol)
   Genes: PEGABIJF_01076

182. ribose 5-phosphate phosphatase
   H2O + D-ribofuranose 5-phosphate(2-) => phosphate + D-ribofuranose  (periplasm)
   Genes: PEGABIJF_05059 or PEGABIJF_04377

183. Uridine hydrolase, EC 3.2.2.3
   H2O + uridine => D-ribofuranose + uracil  (cytosol)
   Genes: PEGABIJF_01776 or PEGABIJF_04117 or PEGABIJF_04698

184. galactarate dehydratase, EC 4.2.1.42
   galactarate(2-) => 5-dehydro-4-deoxy-D-glucarate(2-) + H2O  (cytosol)
   Genes: PEGABIJF_00739

185. glycerol 2-phosphate phosphatase (periplasmic), EC 3.1.3.19
   glycerol 2-phosphate(2-) + H2O => glycerol + phosphate  (periplasm)
   Genes: PEGABIJF_05059 or PEGABIJF_04377

186. UDPglucose pyrophosphohydrolase, EC 3.6.1.45, 3.6.1.8, 3.6.1.9
   H2O + UDP-alpha-D-glucose(2-) => D-glucopyranose 1-phosphate(2-) + 2 hydron + uridine 5'-monophosphate(2-)  (periplasm)
   Genes: PEGABIJF_04277

187. 2-deoxyglucose-6-phosphatase, EC 3.1.3.68
   2-deoxy-D-glucopyranose 6-phosphate(2-) + H2O => 2-deoxy-D-glucopyranose + phosphate  (cytosol)
   Genes: PEGABIJF_05327 or PEGABIJF_02511 or PEGABIJF_01650 or PEGABIJF_04310

188. 6-phospho-beta-glucosidase
   6-phosphonato-beta-D-glucosyl-(1->4)-D-glucose(2-) + H2O => D-glucopyranose 6-phosphate(2-) + D-glucopyranose  (cytosol)
   Genes: PEGABIJF_02504 or PEGABIJF_01167

189. D(-)-tartrate dehydratase, EC 4.2.1.81
   D-tartrate(2-) => H2O + oxaloacetate(2-)  (cytosol)
   Genes: PEGABIJF_04989

190. fructoselysine 3-epimerase
   psicosyllysine(1+) <=> fructosyllysine(1+)  (cytosol)
   Genes: PEGABIJF_00509

191. cyclic bis(3->5')diguanylate phosphodiesterase
   c-di-GMP(2-) + H2O => pGpG(3-) + hydron  (cytosol)
   Genes: PEGABIJF_01384 or PEGABIJF_02853 or PEGABIJF_00321 or PEGABIJF_03025 or PEGABIJF_04448

192. Phosphogluconate phosphatase
   6-phosphonatooxy-D-gluconate + H2O => D-gluconate + phosphate  (cytosol)
   Genes: PEGABIJF_00029 or PEGABIJF_01194

193. glycerol-2-phosphate phosphatase, EC 3.1.3.19
   glycerol 2-phosphate(2-) + H2O => glycerol + phosphate  (cytosol)
   Genes: PEGABIJF_01349

194. 2-hydroxyethyldisulfide reductase
   2,2'-dithiodiethanol + 2 glutathionate(1-) => glutathione disulfide(2-) + 2 mercaptoethanol  (cytosol)
   Genes: PEGABIJF_00868 or PEGABIJF_01641

195. phenylhydantoinase
   D-5-phenylhydantoin + H2O => N-carbamoyl-D-phenylglycine  (cytosol)
   Genes: PEGABIJF_00983

196. chito-oligosaccharide mono-deacetylase
   diacetylchitobiose-6'-phosphate(2-) + H2O => acetate + N'-monoacetylchitobiose-6'-phosphate(1-)  (cytosol)
   Genes: PEGABIJF_02505

197. monoacetylchitobiose-6-phosphate hydrolase
   H2O + N'-monoacetylchitobiose-6'-phosphate(1-) => N-acetyl-D-glucosamine 6-phosphate(2-) + 2-ammonio-2-deoxy-D-glucopyranose  (cytosol)
   Genes: PEGABIJF_02504

198. erythrose-4-phosphate phosphatase
   D-erythrose 4-phosphate(2-) + H2O => D-erythrose + phosphate  (cytosol)
   Genes: PEGABIJF_03892 or PEGABIJF_01650 or PEGABIJF_01194 or PEGABIJF_05327 or PEGABIJF_02511

199. Ribulose-5-Phosphate Phosphatase
   H2O + D-ribulose 5-phosphate(2-) => phosphate + D-ribulose  (cytosol)
   Genes: PEGABIJF_01650

200. 3-phosphohydroxypyruvate phosphatase
   3-phosphonatooxypyruvate(3-) + H2O => 3-hydroxypyruvate + phosphate  (cytosol)
   Genes: PEGABIJF_02422

201. L-rhamnonate dehydratase
   L-rhamnonate <=> H2O + 2-dehydro-3-deoxy-L-rhamnonate  (cytosol)
   Genes: PEGABIJF_01693

202. sulfoquinovosidase
   H2O + 3-(alpha-D-6-sulfoquinovosyl)-sn-glycerol(1-) => glycerol + 6-sulfo-alpha-D-quinovose(1-)  (cytosol)
   Genes: PEGABIJF_05276

203. sulfoquinovose isomerase
   6-sulfo-alpha-D-quinovose(1-) => 6-deoxy-6-sulfo-D-fructofuranose(1-)  (cytosol)
   Genes: PEGABIJF_05273

204. D-fructose 1-phosphate phosphatase
   beta-D-fructofuranose 1-phosphate(2-) + H2O => beta-D-fructofuranose + phosphate  (cytosol)
   Genes: PEGABIJF_01194 or PEGABIJF_01650 or PEGABIJF_03892 or PEGABIJF_00048

205. 2-O-alpha-mannosyl-6-phosphate-D-glycerate hydrolase, EC 3.2.1.170
   H2O + 2-O-(6-phospho-alpha-D-mannosyl)-D-glycerate => D-glycerate + alpha-D-mannose 6-phosphate(2-)  (cytosol)
   Genes: GAP

206. galactonate dehydratase, EC 4.2.1.140, 4.2.1.6
   D-galactonate => 2-dehydro-3-deoxy-D-galactonate + H2O  (cytosol)
   Genes: GAP

207. D-xylonate dehydratase
   D-xylonate <=> 2-dehydro-3-deoxy-D-arabinonate + H2O  (cytosol)
   Genes: GAP

208. hydroxyphenylacetyl-CoA thioesterase
   3,4-dihydroxyphenylacetyl-CoA(4-) + H2O => (3,4-dihydroxyphenyl)acetate + coenzyme A(4-) + hydron  (cytosol)
   Genes: GAP

Genes: PEGABIJF_02631, PEGABIJF_04663, PEGABIJF_00273, PEGABIJF_05403, PEGABIJF_05222, PEGABIJF_04746, PEGABIJF_00666, PEGABIJF_01175, PEGABIJF_04095, PEGABIJF_00254, PEGABIJF_00849, PEGABIJF_00855, PEGABIJF_04255, PEGABIJF_04850, PEGABIJF_05245, PEGABIJF_04665, PEGABIJF_04912, PEGABIJF_00801, PEGABIJF_00802, PEGABIJF_00741, PEGABIJF_04011, PEGABIJF_04812, PEGABIJF_00772, PEGABIJF_00771, PEGABIJF_00320, PEGABIJF_00272, PEGABIJF_02028, PEGABIJF_04010, PEGABIJF_04414, PEGABIJF_04872, PEGABIJF_03892, PEGABIJF_04098, PEGABIJF_01340, PEGABIJF_01344, PEGABIJF_01342, PEGABIJF_01343, PEGABIJF_01341, PEGABIJF_04365, PEGABIJF_01079, PEGABIJF_02865, PEGABIJF_03132, PEGABIJF_05246, PEGABIJF_01178, PEGABIJF_01928, PEGABIJF_02545, PEGABIJF_00735, PEGABIJF_00728, PEGABIJF_01924, PEGABIJF_01923, PEGABIJF_02797, PEGABIJF_02822, PEGABIJF_00504, PEGABIJF_00284, PEGABIJF_03172, PEGABIJF_03174, PEGABIJF_01463, PEGABIJF_01464, PEGABIJF_03173, PEGABIJF_04698, PEGABIJF_03448, PEGABIJF_04096, PEGABIJF_01194, PEGABIJF_04084, PEGABIJF_02987, PEGABIJF_01770, PEGABIJF_04914, PEGABIJF_04913, PEGABIJF_02337, PEGABIJF_00848, PEGABIJF_04522, PEGABIJF_04664, PEGABIJF_00243, PEGABIJF_00232, PEGABIJF_01076, PEGABIJF_01075, PEGABIJF_01078, PEGABIJF_05045, PEGABIJF_04423, PEGABIJF_04406, PEGABIJF_04404, PEGABIJF_04409, PEGABIJF_00939, PEGABIJF_05197, PEGABIJF_00646, PEGABIJF_04408, PEGABIJF_04426, PEGABIJF_04407, PEGABIJF_01646, PEGABIJF_04234, PEGABIJF_00645, PEGABIJF_01452, PEGABIJF_01776, PEGABIJF_04117, PEGABIJF_04425, PEGABIJF_00750, PEGABIJF_04389, PEGABIJF_00643, PEGABIJF_01091, PEGABIJF_01092, PEGABIJF_02931, PEGABIJF_00955, PEGABIJF_01167, PEGABIJF_03621, PEGABIJF_02338, PEGABIJF_04748, PEGABIJF_00328, PEGABIJF_03175, PEGABIJF_04298, PEGABIJF_02435, PEGABIJF_03008, PEGABIJF_00508, PEGABIJF_03006, PEGABIJF_04013, PEGABIJF_04277, PEGABIJF_01811, PEGABIJF_05059, PEGABIJF_04377, PEGABIJF_05017, PEGABIJF_03009, PEGABIJF_02511, PEGABIJF_00048, PEGABIJF_05327, PEGABIJF_01650, PEGABIJF_00510, PEGABIJF_03601, PEGABIJF_04432, PEGABIJF_05244, PEGABIJF_00739, PEGABIJF_00940, PEGABIJF_04424, PEGABIJF_04012, PEGABIJF_03005, PEGABIJF_04243, PEGABIJF_04310, PEGABIJF_04611, PEGABIJF_03766, PEGABIJF_03765, PEGABIJF_01302, PEGABIJF_00751, PEGABIJF_02504, PEGABIJF_04989, PEGABIJF_00509, PEGABIJF_01504, PEGABIJF_04772, PEGABIJF_01384, PEGABIJF_02853, PEGABIJF_00321, PEGABIJF_03025, PEGABIJF_04448, PEGABIJF_00942, PEGABIJF_00029, PEGABIJF_05273, PEGABIJF_05272, PEGABIJF_01349, PEGABIJF_00868, PEGABIJF_01641, PEGABIJF_02623, PEGABIJF_00983, PEGABIJF_00616, PEGABIJF_02505, PEGABIJF_02900, PEGABIJF_01696, PEGABIJF_01035, PEGABIJF_05270, PEGABIJF_05271, PEGABIJF_05013, PEGABIJF_00371, PEGABIJF_02422, PEGABIJF_01693, PEGABIJF_05276, PEGABIJF_05015, PEGABIJF_05011, PEGABIJF_05012, PEGABIJF_05010, PEGABIJF_05016, PEGABIJF_05019, PEGABIJF_01503, GAP